Lactobacillus plantarum strain Nizo3893 (Tjmoutinho/Lactobacillus): Carbon fixation in photosynthetic organisms
Organism: Lactiplantibacillus plantarum
4 reactions and 6 genes.
The model file names no subsystems; reactions are grouped by the subsystem or pathway that their identifiers have in BiGG, VMH, KEGG or MetaCyc, so a group may be only a fragment of its pathway.

1. Sedoheptulose 1,7-bisphosphate D-glyceraldehyde-3-phosphate-lyase, EC 4.1.2.-, 4.1.2.13
   Sedoheptulose 1,7-bisphosphate ⇌ Glycerone-phosphate + D-Erythrose4-phosphate  (cytosol)
   Genes: 1590_._224_._peg_._1075

2. D-Fructose 6-phosphate:D-glyceraldehyde-3-phosphate glycolaldehyde transferase, EC 2.2.1.1
   D-fructose-6-phosphate + Glyceraldehyde3-phosphate ⇌ D-Xylulose5-phosphate + D-Erythrose4-phosphate  (cytosol)
   Genes: 1590_._224_._peg_._1765 or 1590_._224_._peg_._264

3. Sedoheptulose 1,7-bisphosphate 1-phosphohydrolase, EC 3.1.3.11, 3.1.3.37
   H2O + Sedoheptulose 1,7-bisphosphate → Phosphate + Sedoheptulose7-phosphate  (cytosol)
   Genes: 1590_._224_._peg_._800

4. D-fructose-6-phosphate D-erythrose-4-phosphate-lyase (adding phosphate; acetyl-phosphate-forming), EC 4.1.2.22
   Phosphate + D-fructose-6-phosphate → H2O + Acetylphosphate + D-Erythrose4-phosphate  (cytosol)
   Genes: 1590_._224_._peg_._2172 or 1590_._224_._peg_._3093

Genes: 1590_._224_._peg_._1075, 1590_._224_._peg_._800, 1590_._224_._peg_._2172, 1590_._224_._peg_._3093, 1590_._224_._peg_._1765, 1590_._224_._peg_._264